Transport in Achromobacter xylosoxidans
Subsystem of Achromobacter xylosoxidans GCA_027529815.1 (cristalzucsd/Achromobacter_xylosoxidans), a genome-scale metabolic model of Achromobacter xylosoxidans. It holds 40 reactions and 3 genes.
The model file names no subsystems; reactions are grouped by the subsystem or pathway that their identifiers have in BiGG, VMH, KEGG or MetaCyc, so a group may be only a fragment of its pathway.

1. DsbA protein reoxidation reaction (aerobic)
   Periplasmic protein disulfide isomerase I (reduced) [periplasm] + Ubiquinone-8 [cytoplasm] → Ubiquinol-8 [cytoplasm] + Periplasmic protein disulfide isomerase I (oxidized) [periplasm]
   Genes: G_MCZ8403868__46__1 [MCZ8403868.1] and G_MCZ8403553__46__1 [MCZ8403553.1]

2. gg4abut transport via diffusion
   Gamma-glutamyl-gamma aminobutyric acid [extracellular] ⇌ Gamma-glutamyl-gamma aminobutyric acid [periplasm]

3. gg4abut transport via diffusion
   Gamma-glutamyl-gamma aminobutyric acid [periplasm] ⇌ Gamma-glutamyl-gamma aminobutyric acid [cytoplasm]

4. acglu transport via diffusion
   N-Acetyl-L-glutamate [extracellular] ⇌ N-Acetyl-L-glutamate [periplasm]

5. acglu transport via diffusion
   N-Acetyl-L-glutamate [periplasm] ⇌ N-Acetyl-L-glutamate [cytoplasm]

6. glu__D transport via diffusion
   D-Glutamate [extracellular] ⇌ D-Glutamate [periplasm]

7. glu__D transport via diffusion
   D-Glutamate [periplasm] ⇌ D-Glutamate [cytoplasm]

8. Hydroxylamine transport via diffusion
   Hydroxylamine [extracellular] → Hydroxylamine [periplasm]

9. Hydroxylamine transport via diffusion
   Hydroxylamine [periplasm] → Hydroxylamine [cytoplasm]

10. Dipeptide transport via ABC system gly asp
   ATP [cytoplasm] + H2O [cytoplasm] + Gly asp L [extracellular] → H+ [cytoplasm] + ADP [cytoplasm] + Phosphate [cytoplasm] + Gly asp L [periplasm]

11. Dipeptide transport via diffusion
   Gly asp L [periplasm] → Gly asp L [cytoplasm]

12. Dipeptide transport via ABC system gly glu
   ATP [cytoplasm] + H2O [cytoplasm] + Gly glu L [extracellular] → H+ [cytoplasm] + ADP [cytoplasm] + Phosphate [cytoplasm] + Gly glu L [periplasm]

13. Dipeptide transport via diffusion
   Gly glu L [periplasm] → Gly glu L [cytoplasm]

14. Dipeptide transport via ABC system ala gly
   ATP [cytoplasm] + H2O [cytoplasm] + L alanylglycine [extracellular] → H+ [cytoplasm] + ADP [cytoplasm] + Phosphate [cytoplasm] + L alanylglycine [periplasm]

15. L_alagly transport via diffusion
   L alanylglycine [periplasm] → L alanylglycine [cytoplasm]

16. Dipeptide transport via ABC system gly pro L
   ATP [cytoplasm] + H2O [cytoplasm] + Gly pro L [extracellular] → H+ [cytoplasm] + ADP [cytoplasm] + Phosphate [cytoplasm] + Gly pro L [periplasm]

17. gly_pro__L transport via diffusion
   Gly pro L [periplasm] → Gly pro L [cytoplasm]

18. Dipeptide transport via ABC system ala asp
   ATP [cytoplasm] + H2O [cytoplasm] + Ala L asp L [extracellular] → H+ [cytoplasm] + ADP [cytoplasm] + Phosphate [cytoplasm] + Ala L asp L [periplasm]

19. ala_L_asp__L transport via diffusion
   Ala L asp L [periplasm] → Ala L asp L [cytoplasm]

20. Dipeptide transport via ABC system ala gln
   ATP [cytoplasm] + H2O [cytoplasm] + Ala Gln [extracellular] → H+ [cytoplasm] + ADP [cytoplasm] + Phosphate [cytoplasm] + Ala Gln [periplasm]

21. ala_L_gln__L transport via diffusion
   Ala Gln [periplasm] → Ala Gln [cytoplasm]

22. Dipeptide transport via ABC system ala glu
   ATP [cytoplasm] + H2O [cytoplasm] + Ala L glu L [extracellular] → H+ [cytoplasm] + ADP [cytoplasm] + Phosphate [cytoplasm] + Ala L glu L [periplasm]

23. ala_L_glu__L transport via diffusion
   Ala L glu L [periplasm] → Ala L glu L [cytoplasm]

24. Dipeptide transport via ABC system ala his
   ATP [cytoplasm] + H2O [cytoplasm] + Ala His [extracellular] → H+ [cytoplasm] + ADP [cytoplasm] + Phosphate [cytoplasm] + Ala His [periplasm]

25. ala_L_his__L transport via diffusion
   Ala His [periplasm] → Ala His [cytoplasm]

26. Dipeptide transport via ABC system ala leu
   ATP [cytoplasm] + H2O [cytoplasm] + Ala Leu [extracellular] → H+ [cytoplasm] + ADP [cytoplasm] + Phosphate [cytoplasm] + Ala Leu [periplasm]

27. ala_L_leu__L transport via diffusion
   Ala Leu [periplasm] → Ala Leu [cytoplasm]

28. Dipeptide transport via ABC system ala thr
   ATP [cytoplasm] + H2O [cytoplasm] + Ala L Thr L [extracellular] → H+ [cytoplasm] + ADP [cytoplasm] + Phosphate [cytoplasm] + Ala L Thr L [periplasm]

29. ala_L_Thr__L transport via diffusion
   Ala L Thr L [periplasm] → Ala L Thr L [cytoplasm]

30. Dipeptide transport via ABC system gly asn
   ATP [cytoplasm] + H2O [cytoplasm] + Gly asn L [extracellular] → H+ [cytoplasm] + ADP [cytoplasm] + Phosphate [cytoplasm] + Gly asn L [periplasm]

31. gly_asn__L transport via diffusion
   Gly asn L [periplasm] → Gly asn L [cytoplasm]

32. Dipeptide transport via ABC system gly gln
   ATP [cytoplasm] + H2O [cytoplasm] + Gly Gln [extracellular] → H+ [cytoplasm] + ADP [cytoplasm] + Phosphate [cytoplasm] + Gly Gln [periplasm]

33. gly_gln__L transport via diffusion
   Gly Gln [periplasm] → Gly Gln [cytoplasm]

34. Dipeptide transport via ABC system gly met
   ATP [cytoplasm] + H2O [cytoplasm] + Gly Met [extracellular] → H+ [cytoplasm] + ADP [cytoplasm] + Phosphate [cytoplasm] + Gly Met [periplasm]

35. gly_met__L transport via diffusion
   Gly Met [periplasm] → Gly Met [cytoplasm]

36. Dipeptide transport via ABC system met ala
   ATP [cytoplasm] + H2O [cytoplasm] + Met L ala L [extracellular] → H+ [cytoplasm] + ADP [cytoplasm] + Phosphate [cytoplasm] + Met L ala L [periplasm]

37. met_L_ala__L transport via diffusion
   Met L ala L [periplasm] → Met L ala L [cytoplasm]

38. Ammonia monooxygenase
   2 H+ [cytoplasm] + Ammonium [periplasm] + Ubiquinol-8 [cytoplasm] + O2 [periplasm] → H2O [periplasm] + 3 H+ [periplasm] + Ubiquinone-8 [cytoplasm] + Hydroxylamine [periplasm]
   Genes: G_MCZ8400389__46__1 [MCZ8400389.1]

39. Cytochrome bc1 complex III
   2 H+ [cytoplasm] + Ubiquinol-8 [cytoplasm] + 2 oxidized cytochrome c [periplasm] → 4 H+ [periplasm] + Ubiquinone-8 [cytoplasm] + 2 reduced cytochrome c [periplasm]

40. Cytochrome c oxidase terminal oxidase
   4 H+ [cytoplasm] + 0.5 O2 [cytoplasm] + 2 reduced cytochrome c [periplasm] → 2 H+ [periplasm] + H2O [cytoplasm] + 2 oxidized cytochrome c [periplasm]